One subsystem of iEco1339_MG1655 (brunopalau/BIO334), a genome-scale metabolic model of Escherichia coli str. K-12 substr. MG1655: 22 reactions and 35 genes.

1. enolase, EC 4.2.1.11
   D-Glycerate 2-phosphate <=> H2O + Phosphoenolpyruvate  (cytosol)
   Genes: eno

2. pyruvate kinase, EC 2.7.1.40
   H+ + ADP + Phosphoenolpyruvate => ATP + Pyruvate  (cytosol)
   Genes: pykA or pykF

3. pyruvate dehydrogenase
   NAD+ + CoA + Pyruvate => NADH + CO2 + Acetyl-CoA  (cytosol)
   Genes: aceE and aceF and lpd

4. phosphoenolpyruvate synthase, EC 2.7.9.2
   ATP + H2O + Pyruvate => Phosphate + 2 H+ + AMP + Phosphoenolpyruvate  (cytosol)
   Genes: ppsA

5. Glucose-1-phosphatase, EC 3.1.3.10
   D-Glucose 1-phosphate + H2O => Phosphate + D-Glucose  (periplasm)
   Genes: agp or yihX or yidA

6. phosphoglycerate mutase, EC 5.4.2.1
   D-Glycerate 2-phosphate <=> 3-Phospho-D-glycerate  (cytosol)
   Genes: gpmM or ytjC or gpmA

7. phosphoglycerate kinase, EC 2.7.2.3
   ATP + 3-Phospho-D-glycerate <=> ADP + 3-Phospho-D-glyceroyl phosphate  (cytosol)
   Genes: pgk

8. glyceraldehyde-3-phosphate dehydrogenase, EC 1.2.1.12
   NAD+ + Phosphate + Glyceraldehyde 3-phosphate <=> NADH + 3-Phospho-D-glyceroyl phosphate + H+  (cytosol)
   Genes: gapA

9. fructose 6-phosphate aldolase
   D-Fructose 6-phosphate <=> Dihydroxyacetone + Glyceraldehyde 3-phosphate  (cytosol)
   Genes: fsaA or fsaB

10. fructose-bisphosphate aldolase, EC 4.1.2.13
   D-Fructose 1,6-bisphosphate <=> Dihydroxyacetone phosphate + Glyceraldehyde 3-phosphate  (cytosol)
   Genes: fbaB or fbaA or ydjI

11. triose-phosphate isomerase, EC 5.3.1.1
   Dihydroxyacetone phosphate <=> Glyceraldehyde 3-phosphate  (cytosol)
   Genes: tpiA

12. fructose-bisphosphatase, EC 3.1.3.11
   D-Fructose 1,6-bisphosphate + H2O => D-Fructose 6-phosphate + Phosphate  (cytosol)
   Genes: fbp or glpX or ybhA

13. phosphofructokinase, EC 2.7.1.11
   ATP + D-Fructose 6-phosphate => H+ + ADP + D-Fructose 1,6-bisphosphate  (cytosol)
   Genes: pfkA or pfkB

14. glucose-6-phosphate isomerase, EC 5.3.1.9
   D-Glucose 6-phosphate <=> D-Fructose 6-phosphate  (cytosol)
   Genes: pgi

15. glucose-6-phosphate phosphatase, EC 3.1.3.9
   D-Glucose 6-phosphate + H2O => D-Glucose + Phosphate  (cytosol)
   Genes: ybiV

16. hexokinase (D-glucose:ATP), EC 2.7.1.1
   ATP + D-Glucose => D-Glucose 6-phosphate + ADP + H+  (cytosol)
   Genes: glk

17. 1,4-alpha-glucan branching enzyme (glycogen -> bglycogen), EC 2.4.1.18
   glycogen => branching glycogen  (cytosol)
   Genes: glgB

18. glycogen phosphorylase, EC 2.4.1.1
   branching glycogen + Phosphate => D-Glucose 1-phosphate  (cytosol)
   Genes: glgP or malP

19. glucose-1-phosphate adenylyltransferase, EC 2.7.7.27
   ATP + H+ + D-Glucose 1-phosphate => Diphosphate + ADPglucose  (cytosol)
   Genes: glgC

20. glycogen synthase (ADPGlc), EC 2.4.1.21
   ADPglucose => glycogen + H+ + ADP  (cytosol)
   Genes: glgA

21. glycogen phosphorylase, EC 2.4.1.1
   glycogen + Phosphate => D-Glucose 1-phosphate  (cytosol)
   Genes: glgP or malP

22. glycogen debranching enzyme (bglycogen -> glycogen)
   branching glycogen => glycogen  (cytosol)
   Genes: glgX

Genes: eno, fsaA, fsaB, fbaB, fbaA, ydjI, fbp, glpX, ybhA, agp, yihX, yidA, ybiV, gapA, glgB, glgP, malP, glgA, glgX, glgC, glk, aceE, aceF, lpd, pfkA, pfkB, pgi, pgk, gpmM, ytjC, gpmA, ppsA, pykA, pykF, tpiA

Subsystem: Glycolysis/Gluconeogenesis